One subsystem of AGORA2 Escherichia coli J53, a genome-scale metabolic model of Escherichia coli J53, version 2.01: 6 reactions and 6 genes.

1. CMP-N-acetylneuraminate:alpha-N-acetylneuraminyl-2,3-beta-D-galactoside alpha-2,8-N-acetylneuraminyltransferase
   CMP-N-acetyl-beta-neuraminate(2-) + alpha-N-acetylneuraminosyl-(2->3)-beta-D-galactosyl-(1->4)-beta-D-glucosylceramide(1-) <=> CMP + GD3 + proton  (cytosol)
   Genes: OQE_RS04915

2. CMP-N-acetylneuraminate:alpha-N-acetylneuraminyl-2,3-beta-D-galactoside alpha-2,8-N-acetylneuraminyltransferase
   alpha-N-Acetylneuraminyl-2,3-beta-D-galactosyl-R + CMP-N-acetyl-beta-neuraminate(2-) <=> alpha-N-Acetylneuraminyl-2,8-alpha-N-acetylneuraminyl-2,3-beta-D- galactosyl-R + CMP + proton  (cytosol)
   Genes: OQE_RS04915

3. Acylneuraminyl hydrolase
   N-acetylneuraminate + GT1b <=> GQ1 + Water  (cytosol)
   Genes: WP_000871504.1

4. Acylneuraminyl hydrolase
   N-acetylneuraminate + D-galactosyl-N-acylsphingosine + proton <=> N-Acetylneuraminyl-Galactosylceramide + Water  (cytosol)
   Genes: WP_000871504.1

5. D-Galactosyl-N-acetyl-D-galactosaminyl-(N-acetylneuraminyl)-D- galactosyl-D-glucosylceramide galactohydrolase
   ganglioside GM1 + Water <=> N-Acetyl-D-galactosaminyl-1,4-beta-N-acetylneuraminyl-2,3-alpha-D- galactosyl-1,4-beta-D-glucosylceramide + D-Galactose  (cytosol)
   Genes: WP_000177906.1 or OQE_RS02720

6. UDP-alpha-D-galactose:D-galactosyl-(1->4)-beta-D-glucosyl-R 3-beta-galactosyltransferase
   D-Galactosyl-1,4-beta-D-glucosyl-R + UDP-D-galactose(2-) <=> D-Galactosyl-1,3-beta-D-galactosyl-1,4-beta-D-glucosyl-R + proton + UDP  (cytosol)
   Genes: WP_000139654.1 or OQE_RS03340

Genes: OQE_RS04915, WP_000871504.1, WP_000177906.1, OQE_RS02720, WP_000139654.1, OQE_RS03340

Subsystem: N-glycan degradation